Pentose and glucuronate interconversions in Escherichia coli EC1845
Subsystem of AGORA2 Escherichia coli EC1845, a genome-scale metabolic model of Escherichia coli EC1845, version 2.01. It holds 27 reactions and 43 genes.

1. arabinose-5-phosphate isomerase, EC 5.3.1.13
   D-ribulose 5-phosphate(2-) <-> D-Arabinose 5-phosphate  (cytosol)
   Genes: ECEC1845_RS06570 or ECEC1845_RS08315

2. L-Arabitol:NAD+ 1-oxidoreductase
   L-arabinitol + NAD+ <-> L-arabinose + H+ + NADH  (cytosol)
   Genes: WP_001186359.1

3. L-arabinitol:NADP oxidoreductase, EC 1.1.1.21
   L-arabinitol + NADP+ <-> L-arabinose + H+ + NADPH  (cytosol)
   Genes: WP_001186359.1

4. L-arabinose isomerase, EC 5.3.1.4
   L-arabinose <-> L-Ribulose  (cytosol)
   Genes: (WP_000151715.1 or ECEC1845_RS24700) or (WP_001170658.1 or ECEC1845_RS12670 or ECEC1845_RS15190 or ECEC1845_RS12745)

5. altronate hydrolase, EC 4.2.1.7
   D-Altronate -> 2-Dehydro-3-deoxy-D-gluconate + H2O  (cytosol)
   Genes: ECEC1845_RS07080 or WP_001199352.1

6. 2-dehydro-3-deoxygluconokinase, EC 2.7.1.178, 2.7.1.45
   2-Dehydro-3-deoxy-D-gluconate + ATP -> 2-Dehydro-3-deoxy-D-gluconate 6-phosphate + ADP + H+  (cytosol)
   Genes: ECEC1845_RS04950

7. 2-deoxy-D-gluconate 3-dehydrogenase
   2-Dehydro-3-deoxy-D-gluconate + NAD+ <-> 2,5-Diketo-3-deoxy-D-gluconate + H+ + NADH  (cytosol)
   Genes: ECEC1845_RS08320 or WP_000603526.1

8. 2-deoxy-D-gluconate 3-dehydrogenase
   2-Deoxy-D-gluconate + NAD+ <-> 3-Dehydro-2-deoxy-D-gluconate + H+ + NADH  (cytosol)
   Genes: ECEC1845_RS08320 or WP_000603526.1

9. D ribose aldose ketose isomerase
   D-ribose <-> D-ribulose  (cytosol)
   Genes: ECEC1845_RS16925

10. L-Galactono-1,4-lactone:oxygen 3-oxidoreductase
   L-Galactono-1,4-lactone + O2 <-> L-ascorbate + Hydrogen peroxide + H+  (cytosol)
   Genes: WP_000853959.1

11. D-Galactono-1,4-lactone hydroxyacylhydrolase
   gamma-D-Galactonolactone + H2O <-> D-Galactonate + H+  (cytosol)
   Genes: WP_000635546.1

12. ATP:D-galacturonate 1-phosphotransferase
   ATP + D-Galacturonate <-> ADP + D-Galacturonate 1-phosphate  (cytosol)
   Genes: WP_001295424.1

13. glucuronate isomerase (D-glucuronate), EC 5.3.1.12
   D-glucuronate <-> D-Fructuronate  (cytosol)
   Genes: ECEC1845_RS07075 or WP_000187445.1

14. Mannonate oxidoreductase, EC 1.1.1.57
   D-Mannonate + NAD+ <-> D-Fructuronate + H+ + NADH  (cytosol)
   Genes: (ECEC1845_RS00935 or ECEC1845_RS15785) or WP_000208194.1

15. glucuronate isomerase (D-galacturonate), EC 5.3.1.12
   D-Galacturonate <-> D-Tagaturonate  (cytosol)
   Genes: WP_000187445.1 or ECEC1845_RS07075

16. tagaturonate reductase, EC 1.1.1.58
   D-Altronate + NAD+ <-> H+ + NADH + D-Tagaturonate  (cytosol)
   Genes: WP_000854633.1 or ECEC1845_RS15900

17. 3-keto-L-gulonate 6-phosphate decarboxylase, EC 4.1.1.85
   3-keto-L-gulonate-6-phosphate + H+ -> CO2 + L-Xylulose 5-phosphate  (cytosol)
   Genes: ECEC1845_RS01410

18. L-ribulose-5-phosphate 3-epimerase, EC 5.1.3.22, 5.-.-.-
   L-Ribulose 5-phosphate <-> L-Xylulose 5-phosphate  (cytosol)
   Genes: 1005540.3.4018_38.peg

19. lacaldehyde reductase (R-propane-1,2-diol forming), EC 1.1.1.77
   H+ + (R)-lactaldehyde + NADH <-> (R)-propane-1,2-diol + NAD+  (cytosol)
   Genes: WP_000013588.1 or ECEC1845_RS08535

20. Lacaldehyde reductase (R-propane-1,2-diol forming), NADPH, EC 1.1.1.21
   H+ + (R)-lactaldehyde + NADPH <-> (R)-propane-1,2-diol + NADP+  (cytosol)
   Genes: WP_001186359.1

21. D-mannonate hydrolyase, EC 4.2.1.8
   D-Mannonate -> 2-Dehydro-3-deoxy-D-gluconate + H2O  (cytosol)
   Genes: WP_000438581.1 or ECEC1845_RS00940

22. ATP:D-ribulose-5-phosphate 1-phosphotransferase, EC 2.7.1.19
   ATP + D-ribulose 5-phosphate(2-) <-> ADP + H+ + D-Ribulose 1,5-bisphosphate  (cytosol)
   Genes: WP_001274677.1 or ECEC1845_RS00590

23. L-ribulose-phosphate 4-epimerase, EC 5.1.3.4
   L-Ribulose 5-phosphate <-> D-xylulose 5-phosphate(2-)  (cytosol)
   Genes: ECEC1845_RS24705 or WP_000888654.1

24. Rhamnulokinase, EC 2.7.1.5
   ATP + L-xylulose <-> ADP + H+ + L-Xylulose 1-phosphate  (cytosol)
   Genes: WP_000144081.1 or ECEC1845_RS02950

25. UDP-glucose 4,6-hydro-lyase (UDP-4-dehydro-6-deoxy-D-glucose-forming)
   UDPglucose <-> H2O + UDP-4-dehydro-6-deoxy-D-glucose  (cytosol)
   Genes: WP_000438581.1 or ECEC1845_RS00940

26. UDPglucoseNAD+ oxidoreductase, EC 1.1.1.22
   H2O + 2 NAD+ + UDPglucose <-> 3 H+ + 2 NADH + UDP-D-glucuronate  (cytosol)
   Genes: WP_000704871.1 or ECEC1845_RS12760

27. xylose isomerase, EC 5.3.1.5
   aldehydo-D-xylose <-> D-xylulose  (cytosol)
   Genes: (WP_001149589.1 or ECEC1845_RS04730) or (ECEC1845_RS02335 or WP_000789986.1)